AGORA2 Haemophilus influenzae 6P18H1: Tryptophan metabolism
Organism: Haemophilus influenzae 6P18H1
10 reactions and 12 genes.
Reactions are grouped by the subsystem they have in other AGORA2 strains.

reaction | equation | compartment | EC | gene rule | PMID
Acetyl Coenzyme A C-Acetyltransferase | 2 Acetyl-CoA ⇌ Acetoacetyl-CoA + CoA | cytoplasm | 2.3.1.9 | CGSHI6P18H1_RS05485 | -
anthranilate synthase | chorismate + L-glutamine → anthranilate + L-glutamate + H+ + Pyruvate | cytoplasm | 4.1.3.27 | 521004.3.304_2.peg or 521004.3.305_1.peg | -
anthranilate phosphoribosyltransferase | anthranilate + 5-Phospho-alpha-D-ribose 1-diphosphate → Diphosphate + N-(5-Phospho-D-ribosyl)anthranilate | cytoplasm | 2.4.2.18 | 521004.3.302_5.peg | -
phosphoribosylanthranilate isomerase | N-(5-Phospho-D-ribosyl)anthranilate ⇌ 1-(2-Carboxyphenylamino)-1-deoxy-D-ribulose 5-phosphate | cytoplasm | 5.3.1.24 | 521004.3.301_9_6.peg | -
indole-3-glycerol-phosphate synthase | 1-(2-Carboxyphenylamino)-1-deoxy-D-ribulose 5-phosphate + H+ → C-(3-Indolyl)-glycerol 3-phosphate + CO2 + H2O | cytoplasm | 4.1.1.48 | 521004.3.301_9_6.peg | -
tryptophan synthase (indoleglycerol phosphate) | C-(3-Indolyl)-glycerol 3-phosphate + L-serine → Glyceraldehyde 3-phosphate + H2O + L-tryptophan | cytoplasm | 4.2.1.20 | 521004.3.244_10.peg or 521004.3.245_11.peg | -
(1S,2R)-1-C-(indol-3-yl)glycerol 3-phosphate | C-(3-Indolyl)-glycerol 3-phosphate ⇌ Glyceraldehyde 3-phosphate + Indole | cytoplasm | 4.2.1.20 | CGSHI6P18H1_RS08075 and CGSHI6P18H1_RS08070 | -
tryptophan synthase (indole) | Indole + L-serine → H2O + L-tryptophan | cytoplasm | 4.2.1.122, 4.2.1.20 | CGSHI6P18H1_RS08070 and CGSHI6P18H1_RS08075 | -
Tryptophanase (L-tryptophan) irreversible | H2O + L-tryptophan → Indole + Ammonium + Pyruvate | cytoplasm | - | CGSHI6P18H1_RS01130 | -
anthranilate synthase 2 | chorismate + Ammonium → anthranilate + H2O + H+ + Pyruvate | cytoplasm | 4.1.3.27 | CGSHI6P18H1_RS07830 and CGSHI6P18H1_RS07825 | -